Cardiolipin Biosynthesis CL(18:1(9Z)/16:1(9Z)/22:5(4Z,7Z,10Z,13Z,16Z)/16:0) (SMP0291814, PW297439)

Organism: Mus musculus
Category: Metabolite Pathway / Metabolic
Propagated by homology from PW216065

Summary:
Cardiolipin (CL) is an important component of the inner mitochondrial membrane where it constitutes about 20% of the total lipid composition. It is essential for the optimal function of numerous enzymes that are involved in mitochondrial energy metabolism (Wikipedia). Cardiolipin biosynthesis occurs mainly in the mitochondria, but there also exists an alternative synthesis route for CDP-diacylglycerol that takes place in the endoplasmic reticulum. This second route may supplement this pathway. All membrane-localized enzymes are coloured dark green in the image. First, dihydroxyacetone phosphate (or glycerone phosphate) from glycolysis is used by the cytosolic enzyme glycerol-3-phosphate dehydrogenase [NAD(+)] to synthesize sn-glycerol 3-phosphate. Second, the mitochondrial outer membrane enzyme glycerol-3-phosphate acyltransferase esterifies an acyl-group to the sn-1 position of sn-glycerol 3-phosphate to form 1-acyl-sn-glycerol 3-phosphate (lysophosphatidic acid or LPA). Third, the enzyme 1-acyl-sn-glycerol-3-phosphate acyltransferase converts LPA into phosphatidic acid (PA or 1,2-diacyl-sn-glycerol 3-phosphate) by esterifying an acyl-group to the sn-2 position of the glycerol backbone. PA is then transferred to the inner mitochondrial membrane to continue cardiolipin synthesis. Fourth, magnesium-dependent phosphatidate cytidylyltransferase catalyzes the conversion of PA into CDP-diacylglycerol. Fifth, CDP-diacylglycerol--glycerol-3-phosphate 3-phosphatidyltransferase synthesizes phosphatidylglycerophosphate (PGP). Sixth, phosphatidylglycerophosphatase and protein-tyrosine phosphatase dephosphorylates PGP to form phosphatidylglycerol (PG). Last, cardiolipin synthase catalyzes the synthesis of cardiolipin by transferring a phosphatidyl group from a second CDP-diacylglycerol to PG. It requires a divalent metal cation cofactor.

Reactions among these elements:
1. Dihydroxyacetone phosphate + NADH => Glycerol 3-phosphate + NAD; enzyme: Glycerol-3-phosphate dehydrogenase [NAD(+)], cytoplasmic (Gpd1)
2. Oleoyl-CoA + Glycerol 3-phosphate => Coenzyme A + LysoPA(18:1(9Z)/0:0); enzyme: Glycerol-3-phosphate acyltransferase (Gpam), glycerol-3-phosphate acyltransferase
3. LysoPA(18:1(9Z)/0:0) + Palmitoleyl-CoA => PA(18:1(9Z)/16:1(9Z)) + Coenzyme A; enzyme: 1-Acyl-sn-glycerol-3-phosphate acyltransferase epsilon (Agpat5)
4. Cytidine triphosphate + PA(18:1(9Z)/16:1(9Z)) => Pyrophosphate + CDP-DG(18:1(9Z)/16:1(9Z)); enzyme: Phosphatidate cytidylyltransferase 2 (Cds2)
5. CDP-DG(18:1(9Z)/16:1(9Z)) + Glycerol 3-phosphate => PGP(18:1(9Z)/16:1(9Z)) + Cytidine monophosphate; enzyme: CDP-diacylglycerol--glycerol-3-phosphate 3-phosphatidyltransferase, mitochondrial (Pgs1)

Proteins:
Glycerol-3-phosphate dehydrogenase [NAD(+)], cytoplasmic (Gpd1, P13707); Glycerol-3-phosphate dehydrogenase [NAD(+)], cytoplasmic (Gpd1, Q5DTS5); 1-Acyl-sn-glycerol-3-phosphate acyltransferase epsilon (Agpat5, Q9D1E8); 1-acyl-sn-glycerol-3-phosphate acyltransferase epsilon (Agpat5, Q8CGN6); Phosphatidate cytidylyltransferase 2 (Cds2, Q99L43); Phosphatidate cytidylyltransferase 2 (Cds2, Q6NSU1); CDP-diacylglycerol--glycerol-3-phosphate 3-phosphatidyltransferase, mitochondrial (Pgs1, Q8BHF7); CDP-diacylglycerol--glycerol-3-phosphate 3-phosphatidyltransferase, mitochondrial (Pgs1, Q8R4R7); Phosphatidylglycerophosphatase and protein-tyrosine phosphatase 1 (Ptpmt1, Q66GT5); Phosphatidylglycerophosphatase and protein-tyrosine phosphatase 1 (Ptpmt1, Q9D622); Glycerol-3-phosphate acyltransferase; Cardiolipin synthase

Genes in the diagram:
Gpam, Crls1

Metabolites:
CDP-DG(18:1(9Z)/16:1(9Z)); CDP-DG(22:5(4Z,7Z,10Z,13Z,16Z)/16:0); Coenzyme A; Cytidine monophosphate; Cytidine triphosphate; Dihydroxyacetone phosphate; Glycerol 3-phosphate; Hydrogen Ion; LysoPA(18:1(9Z)/0:0); NAD; NADH; Oleoyl-CoA; PA(18:1(9Z)/16:1(9Z)); Palmitoleyl-CoA; PG(16:0/16:0); PGP(18:1(9Z)/16:1(9Z)); Phosphate; Pyrophosphate; Water

References:
PMID 3027100, PMID 3755721, PMID 3015943, PMID 1721057, PMID 16682971, PMID 16141072